Reactions with no subsystem in Zea mays (part 72 of 94)
Subsystem of v1 (niazchebuet/mazie_CH), a genome-scale metabolic model of Zea mays. It holds 2256 reactions and 3193 genes.

reaction | equation | compartment | EC | gene rule | PMID
MR00907[c] | ATP + Ubiquitin + Protein-L-Lysine ⇌ Diphosphate + AMP + Protein-N-Ubiquityl-Lysine |  Bundle sheath cytosol | - | LOC100170245 or LOC100285280 or LOC100170245 or LOC100286356 or LOC100170245 or GRMZM2G150489 or LOC100170245 or LOC100286373 or LOC100170245 or LOC103633493 or LOC100170245 or LOC109940548 or LOC100170245 or GRMZM2G025214 or LOC100170245 or LOC103653883 or LOC100170245 or LOC103648456 or LOC100170245 or AY542798.1_FGP003 or LOC100170245 or LOC100278355 or LOC100170245 or LOC100194370 or LOC100170245 or LOC103642284 or LOC100170245 or LOC103640871 or LOC100170245 or LOC100384278 or LOC100170245 or LOC100194220 or LOC100170245 or LOC103641314 or LOC100170245 or LOC103641555 or LOC100170245 or LOC100284248 or LOC100170245 or LOC103641784 or LOC100170245 or LOC100280112 or LOC100170245 or LOC103637786 or LOC100170245 or LOC103637803 or LOC100170245 or LOC103639761 or LOC100170245 or LOC103639799 or LOC100170245 or LOC100279362 or LOC100170245 or LOC100281455 or LOC100170245 or LOC103638392 or LOC100170245 or LOC103638622 or LOC100170245 or LOC103639061 or LOC100170245 or GRMZM2G402015 or LOC100170245 or LOC100383857 or LOC100170245 or LOC100191719 or LOC100170245 or LOC103635779 or LOC100170245 or AC197705.4_FGP006 or LOC100170245 or LOC100191406 or LOC100170245 or LOC100501293 or LOC100170245 or LOC100383455 or LOC100170245 or LOC103636544 or LOC100170245 or LOC100285907 or LOC100170245 or AC191534.3_FGP003 or LOC100170245 or LOC103633920 or LOC100170245 or LOC103633920 or LOC100170245 or LOC100281562 or LOC100170245 or LOC100281075 or LOC100170245 or LOC103632728 or LOC100170245 or LOC100279774 or LOC100170245 or AC233865.1_FGP004 or LOC100170245 or LOC100501378 or LOC100170245 or LOC100273449 or LOC100170245 or LOC103630940 or LOC100170245 or LOC103630958 or LOC100170245 or LOC100501573 or LOC100170245 or LOC100384551 or LOC100170245 or LOC100274433 or LOC100170245 or LOC100502346 or LOC100170245 or LOC100502346 or LOC100170245 or LOC103631423 or LOC100170245 or GRMZM2G073310 or LOC100170245 or LOC100281133 or LOC100170245 or LOC103630485 or LOC100170245 or LOC100381589 or LOC100170245 or LOC103625986 or LOC100170245 or LOC100191855 or LOC100170245 or LOC103626471 or LOC100170245 or GRMZM2G132671 or LOC100170245 or LOC100381946 or LOC100170245 or LOC100284415 or LOC100170245 or LOC103627167 or LOC100170245 or LOC103627250 or LOC100170245 or LOC100280896 or LOC100170245 or LOC100281673 or LOC100170245 or LOC103627470 or LOC100170245 or LOC100383936 or LOC100170245 or LOC100281409 or LOC100170245 or LOC100281470 or LOC100170245 or LOC100286122 or LOC100170245 or LOC100272782 or LOC100170245 or LOC103653150 or LOC100170245 or LOC100194163 or LOC100170245 or LOC103653432 or LOC100170245 or LOC103653608 or LOC100170245 or LOC103655466 or LOC100170245 or LOC100383603 or LOC100170245 or LOC103654019 or LOC100170245 or LOC100193248 or LOC100170245 or LOC100502487 or LOC100170245 or LOC100382053 or LOC100170245 or LOC100279342 or LOC100170245 or LOC103654776 or LOC100170245 or LOC100193510 or LOC100170245 or LOC103651710 or LOC100170245 or LOC100192707 or LOC100170245 or LOC100192707 or LOC100170245 or GRMZM2G400439 or LOC100170245 or LOC100274494 or LOC100170245 or LOC100274494 or LOC100170245 or uce1 or LOC100170245 or LOC103650422 or LOC100170245 or LOC103650429 or LOC100170245 or LOC100191442 or LOC100170245 or LOC103650877 or LOC100170245 or LOC103650913 or LOC100170245 or LOC103650967 or LOC100170245 or LOC103651059 or LOC100170245 or LOC100194240 or LOC100170245 or LOC100273438 or LOC100170245 or LOC103646011 or LOC100170245 or LOC103646023 or LOC100170245 or LOC100279391 or LOC100170245 or GRMZM2G018059 or LOC100170245 or LOC107305677 or LOC100170245 or LOC100274458 or LOC100170245 or LOC100304346 or LOC100170245 or LOC100281122 or LOC100170245 or LOC100501539 or LOC100170245 or LOC103632256 or LOC100170245 or LOC100281502 or LOC100170245 or LOC100286029 or LOC100170245 or LOC100502260 or LOC100170245 or LOC103636597 or LOC100170245 or LOC103637622 or LOC100170245 or LOC103637627 or LOC100170245 or LOC103644871 or LOC100170245 or LOC100304296 or LOC100170245 or LOC103641388 or LOC100170245 or LOC100382963 or LOC100170245 or LOC100284255 or LOC100170245 or LOC103643542 or LOC100170245 or LOC100276216 or LOC100285280 or LOC100286356 or LOC100285280 or GRMZM2G150489 or LOC100285280 or LOC100286373 or LOC100285280 or LOC103633493 or LOC100285280 or LOC109940548 or LOC100285280 or GRMZM2G025214 or LOC100285280 or LOC103653883 or LOC100285280 or LOC103648456 or LOC100285280 or AY542798.1_FGP003 or LOC100285280 or LOC100278355 or LOC100285280 or LOC100194370 or LOC100285280 or LOC103642284 or LOC100285280 or LOC103640871 or LOC100285280 or LOC100384278 or LOC100285280 or LOC100194220 or LOC100285280 or LOC103641314 or LOC100285280 or LOC103641555 or LOC100285280 or LOC100284248 or LOC100285280 or LOC103641784 or LOC100285280 or LOC100280112 or LOC100285280 or LOC103637786 or LOC100285280 or LOC103637803 or LOC100285280 or LOC103639761 or LOC100285280 or LOC103639799 or LOC100285280 or LOC100279362 or LOC100285280 or LOC100281455 or LOC100285280 or LOC103638392 or LOC100285280 or LOC103638622 or LOC100285280 or LOC103639061 or LOC100285280 or GRMZM2G402015 or LOC100285280 or LOC100383857 or LOC100285280 or LOC100191719 or LOC100285280 or LOC103635779 or LOC100285280 or AC197705.4_FGP006 or LOC100285280 or LOC100191406 or LOC100285280 or LOC100501293 or LOC100285280 or LOC100383455 or LOC100285280 or LOC103636544 or LOC100285280 or LOC100285907 or LOC100285280 or AC191534.3_FGP003 or LOC100285280 or LOC103633920 or LOC100285280 or LOC103633920 or LOC100285280 or LOC100281562 or LOC100285280 or LOC100281075 or LOC100285280 or LOC103632728 or LOC100285280 or LOC100279774 or LOC100285280 or AC233865.1_FGP004 or LOC100285280 or LOC100501378 or LOC100285280 or LOC100273449 or LOC100285280 or LOC103630940 or LOC100285280 or LOC103630958 or LOC100285280 or LOC100501573 or LOC100285280 or LOC100384551 or LOC100285280 or LOC100274433 or LOC100285280 or LOC100502346 or LOC100285280 or LOC100502346 or LOC100285280 or LOC103631423 or LOC100285280 or GRMZM2G073310 or LOC100285280 or LOC100281133 or LOC100285280 or LOC103630485 or LOC100285280 or LOC100381589 or LOC100285280 or LOC103625986 or LOC100285280 or LOC100191855 or LOC100285280 or LOC103626471 or LOC100285280 or GRMZM2G132671 or LOC100285280 or LOC100381946 or LOC100285280 or LOC100284415 or LOC100285280 or LOC103627167 or LOC100285280 or LOC103627250 or LOC100285280 or LOC100280896 or LOC100285280 or LOC100281673 or LOC100285280 or LOC103627470 or LOC100285280 or LOC100383936 or LOC100285280 or LOC100281409 or LOC100285280 or LOC100281470 or LOC100285280 or LOC100286122 or LOC100285280 or LOC100272782 or LOC100285280 or LOC103653150 or LOC100285280 or LOC100194163 or LOC100285280 or LOC103653432 or LOC100285280 or LOC103653608 or LOC100285280 or LOC103655466 or LOC100285280 or LOC100383603 or LOC100285280 or LOC103654019 or LOC100285280 or LOC100193248 or LOC100285280 or LOC100502487 or LOC100285280 or LOC100382053 or LOC100285280 or LOC100279342 or LOC100285280 or LOC103654776 or LOC100285280 or LOC100193510 or LOC100285280 or LOC103651710 or LOC100285280 or LOC100192707 or LOC100285280 or LOC100192707 or LOC100285280 or GRMZM2G400439 or LOC100285280 or LOC100274494 or LOC100285280 or LOC100274494 or LOC100285280 or uce1 or LOC100285280 or LOC103650422 or LOC100285280 or LOC103650429 or LOC100285280 or LOC100191442 or LOC100285280 or LOC103650877 or LOC100285280 or LOC103650913 or LOC100285280 or LOC103650967 or LOC100285280 or LOC103651059 or LOC100285280 or LOC100194240 or LOC100285280 or LOC100273438 or LOC100285280 or LOC103646011 or LOC100285280 or LOC103646023 or LOC100285280 or LOC100279391 or LOC100285280 or GRMZM2G018059 or LOC100285280 or LOC107305677 or LOC100285280 or LOC100274458 or LOC100285280 or LOC100304346 or LOC100285280 or LOC100281122 or LOC100285280 or LOC100501539 or LOC100285280 or LOC103632256 or LOC100285280 or LOC100281502 or LOC100285280 or LOC100286029 or LOC100285280 or LOC100502260 or LOC100285280 or LOC103636597 or LOC100285280 or LOC103637622 or LOC100285280 or LOC103637627 or LOC100285280 or LOC103644871 or LOC100285280 or LOC100304296 or LOC100285280 or LOC103641388 or LOC100285280 or LOC100382963 or LOC100285280 or LOC100284255 or LOC100285280 or LOC103643542 or LOC100285280 or LOC100276216 or LOC100286356 or GRMZM2G150489 or LOC100286356 or LOC100286373 or LOC100286356 or LOC103633493 or LOC100286356 or LOC109940548 or LOC100286356 or GRMZM2G025214 or LOC100286356 or LOC103653883 or LOC100286356 or LOC103648456 or LOC100286356 or AY542798.1_FGP003 or LOC100286356 or LOC100278355 or LOC100286356 or LOC100194370 or LOC100286356 or LOC103642284 or LOC100286356 or LOC103640871 or LOC100286356 or LOC100384278 or LOC100286356 or LOC100194220 or LOC100286356 or LOC103641314 or LOC100286356 or LOC103641555 or LOC100286356 or LOC100284248 or LOC100286356 or LOC103641784 or LOC100286356 or LOC100280112 or LOC100286356 or LOC103637786 or LOC100286356 or LOC103637803 or LOC100286356 or LOC103639761 or LOC100286356 or LOC103639799 or LOC100286356 or LOC100279362 or LOC100286356 or LOC100281455 or LOC100286356 or LOC103638392 or LOC100286356 or LOC103638622 or LOC100286356 or LOC103639061 or LOC100286356 or GRMZM2G402015 or LOC100286356 or LOC100383857 or LOC100286356 or LOC100191719 or LOC100286356 or LOC103635779 or LOC100286356 or AC197705.4_FGP006 or LOC100286356 or LOC100191406 or LOC100286356 or LOC100501293 or LOC100286356 or LOC100383455 or LOC100286356 or LOC103636544 or LOC100286356 or LOC100285907 or LOC100286356 or AC191534.3_FGP003 or LOC100286356 or LOC103633920 or LOC100286356 or LOC103633920 or LOC100286356 or LOC100281562 or LOC100286356 or LOC100281075 or LOC100286356 or LOC103632728 or LOC100286356 or LOC100279774 or LOC100286356 or AC233865.1_FGP004 or LOC100286356 or LOC100501378 or LOC100286356 or LOC100273449 or LOC100286356 or LOC103630940 or LOC100286356 or LOC103630958 or LOC100286356 or LOC100501573 or LOC100286356 or LOC100384551 or LOC100286356 or LOC100274433 or LOC100286356 or LOC100502346 or LOC100286356 or LOC100502346 or LOC100286356 or LOC103631423 or LOC100286356 or GRMZM2G073310 or LOC100286356 or LOC100281133 or LOC100286356 or LOC103630485 or LOC100286356 or LOC100381589 or LOC100286356 or LOC103625986 or LOC100286356 or LOC100191855 or LOC100286356 or LOC103626471 or LOC100286356 or GRMZM2G132671 or LOC100286356 or LOC100381946 or LOC100286356 or LOC100284415 or LOC100286356 or LOC103627167 or LOC100286356 or LOC103627250 or LOC100286356 or LOC100280896 or LOC100286356 or LOC100281673 or LOC100286356 or LOC103627470 or LOC100286356 or LOC100383936 or LOC100286356 or LOC100281409 or LOC100286356 or LOC100281470 or LOC100286356 or LOC100286122 or LOC100286356 or LOC100272782 or LOC100286356 or LOC103653150 or LOC100286356 or LOC100194163 or LOC100286356 or LOC103653432 or LOC100286356 or LOC103653608 or LOC100286356 or LOC103655466 or LOC100286356 or LOC100383603 or LOC100286356 or LOC103654019 or LOC100286356 or LOC100193248 or LOC100286356 or LOC100502487 or LOC100286356 or LOC100382053 or LOC100286356 or LOC100279342 or LOC100286356 or LOC103654776 or LOC100286356 or LOC100193510 or LOC100286356 or LOC103651710 or LOC100286356 or LOC100192707 or LOC100286356 or LOC100192707 or LOC100286356 or GRMZM2G400439 or LOC100286356 or LOC100274494 or LOC100286356 or LOC100274494 or LOC100286356 or uce1 or LOC100286356 or LOC103650422 or LOC100286356 or LOC103650429 or LOC100286356 or LOC100191442 or LOC100286356 or LOC103650877 or LOC100286356 or LOC103650913 or LOC100286356 or LOC103650967 or LOC100286356 or LOC103651059 or LOC100286356 or LOC100194240 or LOC100286356 or LOC100273438 or LOC100286356 or LOC103646011 or LOC100286356 or LOC103646023 or LOC100286356 or LOC100279391 or LOC100286356 or GRMZM2G018059 or LOC100286356 or LOC107305677 or LOC100286356 or LOC100274458 or LOC100286356 or LOC100304346 or LOC100286356 or LOC100281122 or LOC100286356 or LOC100501539 or LOC100286356 or LOC103632256 or LOC100286356 or LOC100281502 or LOC100286356 or LOC100286029 or LOC100286356 or LOC100502260 or LOC100286356 or LOC103636597 or LOC100286356 or LOC103637622 or LOC100286356 or LOC103637627 or LOC100286356 or LOC103644871 or LOC100286356 or LOC100304296 or LOC100286356 or LOC103641388 or LOC100286356 or LOC100382963 or LOC100286356 or LOC100284255 or LOC100286356 or LOC103643542 or LOC100286356 or LOC100276216 or GRMZM2G150489 or LOC100286373 or GRMZM2G150489 or LOC103633493 or GRMZM2G150489 or LOC109940548 or GRMZM2G150489 or GRMZM2G025214 or GRMZM2G150489 or LOC103653883 or GRMZM2G150489 or LOC103648456 or GRMZM2G150489 or AY542798.1_FGP003 or GRMZM2G150489 or LOC100278355 or GRMZM2G150489 or LOC100194370 or GRMZM2G150489 or LOC103642284 or GRMZM2G150489 or LOC103640871 or GRMZM2G150489 or LOC100384278 or GRMZM2G150489 or LOC100194220 or GRMZM2G150489 or LOC103641314 or GRMZM2G150489 or LOC103641555 or GRMZM2G150489 or LOC100284248 or GRMZM2G150489 or LOC103641784 or GRMZM2G150489 or LOC100280112 or GRMZM2G150489 or LOC103637786 or GRMZM2G150489 or LOC103637803 or GRMZM2G150489 or LOC103639761 or GRMZM2G150489 or LOC103639799 or GRMZM2G150489 or LOC100279362 or GRMZM2G150489 or LOC100281455 or GRMZM2G150489 or LOC103638392 or GRMZM2G150489 or LOC103638622 or GRMZM2G150489 or LOC103639061 or GRMZM2G150489 or GRMZM2G402015 or GRMZM2G150489 or LOC100383857 or GRMZM2G150489 or LOC100191719 or GRMZM2G150489 or LOC103635779 or GRMZM2G150489 or AC197705.4_FGP006 or GRMZM2G150489 or LOC100191406 or GRMZM2G150489 or LOC100501293 or GRMZM2G150489 or LOC100383455 or GRMZM2G150489 or LOC103636544 or GRMZM2G150489 or LOC100285907 or GRMZM2G150489 or AC191534.3_FGP003 or GRMZM2G150489 or LOC103633920 or GRMZM2G150489 or LOC103633920 or GRMZM2G150489 or LOC100281562 or GRMZM2G150489 or LOC100281075 or GRMZM2G150489 or LOC103632728 or GRMZM2G150489 or LOC100279774 or GRMZM2G150489 or AC233865.1_FGP004 or GRMZM2G150489 or LOC100501378 or GRMZM2G150489 or LOC100273449 or GRMZM2G150489 or LOC103630940 or GRMZM2G150489 or LOC103630958 or GRMZM2G150489 or LOC100501573 or GRMZM2G150489 or LOC100384551 or GRMZM2G150489 or LOC100274433 or GRMZM2G150489 or LOC100502346 or GRMZM2G150489 or LOC100502346 or GRMZM2G150489 or LOC103631423 or GRMZM2G150489 or GRMZM2G073310 or GRMZM2G150489 or LOC100281133 or GRMZM2G150489 or LOC103630485 or GRMZM2G150489 or LOC100381589 or GRMZM2G150489 or LOC103625986 or GRMZM2G150489 or LOC100191855 or GRMZM2G150489 or LOC103626471 or GRMZM2G150489 or GRMZM2G132671 or GRMZM2G150489 or LOC100381946 or GRMZM2G150489 or LOC100284415 or GRMZM2G150489 or LOC103627167 or GRMZM2G150489 or LOC103627250 or GRMZM2G150489 or LOC100280896 or GRMZM2G150489 or LOC100281673 or GRMZM2G150489 or LOC103627470 or GRMZM2G150489 or LOC100383936 or GRMZM2G150489 or LOC100281409 or GRMZM2G150489 or LOC100281470 or GRMZM2G150489 or LOC100286122 or GRMZM2G150489 or LOC100272782 or GRMZM2G150489 or LOC103653150 or GRMZM2G150489 or LOC100194163 or GRMZM2G150489 or LOC103653432 or GRMZM2G150489 or LOC103653608 or GRMZM2G150489 or LOC103655466 or GRMZM2G150489 or LOC100383603 or GRMZM2G150489 or LOC103654019 or GRMZM2G150489 or LOC100193248 or GRMZM2G150489 or LOC100502487 or GRMZM2G150489 or LOC100382053 or GRMZM2G150489 or LOC100279342 or GRMZM2G150489 or LOC103654776 or GRMZM2G150489 or LOC100193510 or GRMZM2G150489 or LOC103651710 or GRMZM2G150489 or LOC100192707 or GRMZM2G150489 or LOC100192707 or GRMZM2G150489 or GRMZM2G400439 or GRMZM2G150489 or LOC100274494 or GRMZM2G150489 or LOC100274494 or GRMZM2G150489 or uce1 or GRMZM2G150489 or LOC103650422 or GRMZM2G150489 or LOC103650429 or GRMZM2G150489 or LOC100191442 or GRMZM2G150489 or LOC103650877 or GRMZM2G150489 or LOC103650913 or GRMZM2G150489 or LOC103650967 or GRMZM2G150489 or LOC103651059 or GRMZM2G150489 or LOC100194240 or GRMZM2G150489 or LOC100273438 or GRMZM2G150489 or LOC103646011 or GRMZM2G150489 or LOC103646023 or GRMZM2G150489 or LOC100279391 or GRMZM2G150489 or GRMZM2G018059 or GRMZM2G150489 or LOC107305677 or GRMZM2G150489 or LOC100274458 or GRMZM2G150489 or LOC100304346 or GRMZM2G150489 or LOC100281122 or GRMZM2G150489 or LOC100501539 or GRMZM2G150489 or LOC103632256 or GRMZM2G150489 or LOC100281502 or GRMZM2G150489 or LOC100286029 or GRMZM2G150489 or LOC100502260 or GRMZM2G150489 or LOC103636597 or GRMZM2G150489 or LOC103637622 or GRMZM2G150489 or LOC103637627 or GRMZM2G150489 or LOC103644871 or GRMZM2G150489 or LOC100304296 or GRMZM2G150489 or LOC103641388 or GRMZM2G150489 or LOC100382963 or GRMZM2G150489 or LOC100284255 or GRMZM2G150489 or LOC103643542 or GRMZM2G150489 or LOC100276216 or LOC100286373 or LOC103633493 or LOC100286373 or LOC109940548 or LOC100286373 or GRMZM2G025214 or LOC100286373 or LOC103653883 or LOC100286373 or LOC103648456 or LOC100286373 or AY542798.1_FGP003 or LOC100286373 or LOC100278355 or LOC100286373 or LOC100194370 or LOC100286373 or LOC103642284 or LOC100286373 or LOC103640871 or LOC100286373 or LOC100384278 or LOC100286373 or LOC100194220 or LOC100286373 or LOC103641314 or LOC100286373 or LOC103641555 or LOC100286373 or LOC100284248 or LOC100286373 or LOC103641784 or LOC100286373 or LOC100280112 or LOC100286373 or LOC103637786 or LOC100286373 or LOC103637803 or LOC100286373 or LOC103639761 or LOC100286373 or LOC103639799 or LOC100286373 or LOC100279362 or LOC100286373 or LOC100281455 or LOC100286373 or LOC103638392 or LOC100286373 or LOC103638622 or LOC100286373 or LOC103639061 or LOC100286373 or GRMZM2G402015 or LOC100286373 or LOC100383857 or LOC100286373 or LOC100191719 or LOC100286373 or LOC103635779 or LOC100286373 or AC197705.4_FGP006 or LOC100286373 or LOC100191406 or LOC100286373 or LOC100501293 or LOC100286373 or LOC100383455 or LOC100286373 or LOC103636544 or LOC100286373 or LOC100285907 or LOC100286373 or AC191534.3_FGP003 or LOC100286373 or LOC103633920 or LOC100286373 or LOC103633920 or LOC100286373 or LOC100281562 or LOC100286373 or LOC100281075 or LOC100286373 or LOC103632728 or LOC100286373 or LOC100279774 or LOC100286373 or AC233865.1_FGP004 or LOC100286373 or LOC100501378 or LOC100286373 or LOC100273449 or LOC100286373 or LOC103630940 or LOC100286373 or LOC103630958 or LOC100286373 or LOC100501573 or LOC100286373 or LOC100384551 or LOC100286373 or LOC100274433 or LOC100286373 or LOC100502346 or LOC100286373 or LOC100502346 or LOC100286373 or LOC103631423 or LOC100286373 or GRMZM2G073310 or LOC100286373 or LOC100281133 or LOC100286373 or LOC103630485 or LOC100286373 or LOC100381589 or LOC100286373 or LOC103625986 or LOC100286373 or LOC100191855 or LOC100286373 or LOC103626471 or LOC100286373 or GRMZM2G132671 or LOC100286373 or LOC100381946 or LOC100286373 or LOC100284415 or LOC100286373 or LOC103627167 or LOC100286373 or LOC103627250 or LOC100286373 or LOC100280896 or LOC100286373 or LOC100281673 or LOC100286373 or LOC103627470 or LOC100286373 or LOC100383936 or LOC100286373 or LOC100281409 or LOC100286373 or LOC100281470 or LOC100286373 or LOC100286122 or LOC100286373 or LOC100272782 or LOC100286373 or LOC103653150 or LOC100286373 or LOC100194163 or LOC100286373 or LOC103653432 or LOC100286373 or LOC103653608 or LOC100286373 or LOC103655466 or LOC100286373 or LOC100383603 or LOC100286373 or LOC103654019 or LOC100286373 or LOC100193248 or LOC100286373 or LOC100502487 or LOC100286373 or LOC100382053 or LOC100286373 or LOC100279342 or LOC100286373 or LOC103654776 or LOC100286373 or LOC100193510 or LOC100286373 or LOC103651710 or LOC100286373 or LOC100192707 or LOC100286373 or LOC100192707 or LOC100286373 or GRMZM2G400439 or LOC100286373 or LOC100274494 or LOC100286373 or LOC100274494 or LOC100286373 or uce1 or LOC100286373 or LOC103650422 or LOC100286373 or LOC103650429 or LOC100286373 or LOC100191442 or LOC100286373 or LOC103650877 or LOC100286373 or LOC103650913 or LOC100286373 or LOC103650967 or LOC100286373 or LOC103651059 or LOC100286373 or LOC100194240 or LOC100286373 or LOC100273438 or LOC100286373 or LOC103646011 or LOC100286373 or LOC103646023 or LOC100286373 or LOC100279391 or LOC100286373 or GRMZM2G018059 or LOC100286373 or LOC107305677 or LOC100286373 or LOC100274458 or LOC100286373 or LOC100304346 or LOC100286373 or LOC100281122 or LOC100286373 or LOC100501539 or LOC100286373 or LOC103632256 or LOC100286373 or LOC100281502 or LOC100286373 or LOC100286029 or LOC100286373 or LOC100502260 or LOC100286373 or LOC103636597 or LOC100286373 or LOC103637622 or LOC100286373 or LOC103637627 or LOC100286373 or LOC103644871 or LOC100286373 or LOC100304296 or LOC100286373 or LOC103641388 or LOC100286373 or LOC100382963 or LOC100286373 or LOC100284255 or LOC100286373 or LOC103643542 or LOC100286373 or LOC100276216 or LOC103633493 or LOC109940548 or LOC103633493 or GRMZM2G025214 or LOC103633493 or LOC103653883 or LOC103633493 or LOC103648456 or LOC103633493 or AY542798.1_FGP003 or LOC103633493 or LOC100278355 or LOC103633493 or LOC100194370 or LOC103633493 or LOC103642284 or LOC103633493 or LOC103640871 or LOC103633493 or LOC100384278 or LOC103633493 or LOC100194220 or LOC103633493 or LOC103641314 or LOC103633493 or LOC103641555 or LOC103633493 or LOC100284248 or LOC103633493 or LOC103641784 or LOC103633493 or LOC100280112 or LOC103633493 or LOC103637786 or LOC103633493 or LOC103637803 or LOC103633493 or LOC103639761 or LOC103633493 or LOC103639799 or LOC103633493 or LOC100279362 or LOC103633493 or LOC100281455 or LOC103633493 or LOC103638392 or LOC103633493 or LOC103638622 or LOC103633493 or LOC103639061 or LOC103633493 or GRMZM2G402015 or LOC103633493 or LOC100383857 or LOC103633493 or LOC100191719 or LOC103633493 or LOC103635779 or LOC103633493 or AC197705.4_FGP006 or LOC103633493 or LOC100191406 or LOC103633493 or LOC100501293 or LOC103633493 or LOC100383455 or LOC103633493 or LOC103636544 or LOC103633493 or LOC100285907 or LOC103633493 or AC191534.3_FGP003 or LOC103633493 or LOC103633920 or LOC103633493 or LOC103633920 or LOC103633493 or LOC100281562 or LOC103633493 or LOC100281075 or LOC103633493 or LOC103632728 or LOC103633493 or LOC100279774 or LOC103633493 or AC233865.1_FGP004 or LOC103633493 or LOC100501378 or LOC103633493 or LOC100273449 or LOC103633493 or LOC103630940 or LOC103633493 or LOC103630958 or LOC103633493 or LOC100501573 or LOC103633493 or LOC100384551 or LOC103633493 or LOC100274433 or LOC103633493 or LOC100502346 or LOC103633493 or LOC100502346 or LOC103633493 or LOC103631423 or LOC103633493 or GRMZM2G073310 or LOC103633493 or LOC100281133 or LOC103633493 or LOC103630485 or LOC103633493 or LOC100381589 or LOC103633493 or LOC103625986 or LOC103633493 or LOC100191855 or LOC103633493 or LOC103626471 or LOC103633493 or GRMZM2G132671 or LOC103633493 or LOC100381946 or LOC103633493 or LOC100284415 or LOC103633493 or LOC103627167 or LOC103633493 or LOC103627250 or LOC103633493 or LOC100280896 or LOC103633493 or LOC100281673 or LOC103633493 or LOC103627470 or LOC103633493 or LOC100383936 or LOC103633493 or LOC100281409 or LOC103633493 or LOC100281470 or LOC103633493 or LOC100286122 or LOC103633493 or LOC100272782 or LOC103633493 or LOC103653150 or LOC103633493 or LOC100194163 or LOC103633493 or LOC103653432 or LOC103633493 or LOC103653608 or LOC103633493 or LOC103655466 or LOC103633493 or LOC100383603 or LOC103633493 or LOC103654019 or LOC103633493 or LOC100193248 or LOC103633493 or LOC100502487 or LOC103633493 or LOC100382053 or LOC103633493 or LOC100279342 or LOC103633493 or LOC103654776 or LOC103633493 or LOC100193510 or LOC103633493 or LOC103651710 or LOC103633493 or LOC100192707 or LOC103633493 or LOC100192707 or LOC103633493 or GRMZM2G400439 or LOC103633493 or LOC100274494 or LOC103633493 or LOC100274494 or LOC103633493 or uce1 or LOC103633493 or LOC103650422 or LOC103633493 or LOC103650429 or LOC103633493 or LOC100191442 or LOC103633493 or LOC103650877 or LOC103633493 or LOC103650913 or LOC103633493 or LOC103650967 or LOC103633493 or LOC103651059 or LOC103633493 or LOC100194240 or LOC103633493 or LOC100273438 or LOC103633493 or LOC103646011 or LOC103633493 or LOC103646023 or LOC103633493 or LOC100279391 or LOC103633493 or GRMZM2G018059 or LOC103633493 or LOC107305677 or LOC103633493 or LOC100274458 or LOC103633493 or LOC100304346 or LOC103633493 or LOC100281122 or LOC103633493 or LOC100501539 or LOC103633493 or LOC103632256 or LOC103633493 or LOC100281502 or LOC103633493 or LOC100286029 or LOC103633493 or LOC100502260 or LOC103633493 or LOC103636597 or LOC103633493 or LOC103637622 or LOC103633493 or LOC103637627 or LOC103633493 or LOC103644871 or LOC103633493 or LOC100304296 or LOC103633493 or LOC103641388 or LOC103633493 or LOC100382963 or LOC103633493 or LOC100284255 or LOC103633493 or LOC103643542 or LOC103633493 or LOC100276216 or LOC109940548 or GRMZM2G025214 or LOC109940548 or LOC103653883 or LOC109940548 or LOC103648456 or LOC109940548 or AY542798.1_FGP003 or LOC109940548 or LOC100278355 or LOC109940548 or LOC100194370 or LOC109940548 or LOC103642284 or LOC109940548 or LOC103640871 or LOC109940548 or LOC100384278 or LOC109940548 or LOC100194220 or LOC109940548 or LOC103641314 or LOC109940548 or LOC103641555 or LOC109940548 or LOC100284248 or LOC109940548 or LOC103641784 or LOC109940548 or LOC100280112 or LOC109940548 or LOC103637786 or LOC109940548 or LOC103637803 or LOC109940548 or LOC103639761 or LOC109940548 or LOC103639799 or LOC109940548 or LOC100279362 or LOC109940548 or LOC100281455 or LOC109940548 or LOC103638392 or LOC109940548 or LOC103638622 or LOC109940548 or LOC103639061 or LOC109940548 or GRMZM2G402015 or LOC109940548 or LOC100383857 or LOC109940548 or LOC100191719 or LOC109940548 or LOC103635779 or LOC109940548 or AC197705.4_FGP006 or LOC109940548 or LOC100191406 or LOC109940548 or LOC100501293 or LOC109940548 or LOC100383455 or LOC109940548 or LOC103636544 or LOC109940548 or LOC100285907 or LOC109940548 or AC191534.3_FGP003 or LOC109940548 or LOC103633920 or LOC109940548 or LOC103633920 or LOC109940548 or LOC100281562 or LOC109940548 or LOC100281075 or LOC109940548 or LOC103632728 or LOC109940548 or LOC100279774 or LOC109940548 or AC233865.1_FGP004 or LOC109940548 or LOC100501378 or LOC109940548 or LOC100273449 or LOC109940548 or LOC103630940 or LOC109940548 or LOC103630958 or LOC109940548 or LOC100501573 or LOC109940548 or LOC100384551 or LOC109940548 or LOC100274433 or LOC109940548 or LOC100502346 or LOC109940548 or LOC100502346 or LOC109940548 or LOC103631423 or LOC109940548 or GRMZM2G073310 or LOC109940548 or LOC100281133 or LOC109940548 or LOC103630485 or LOC109940548 or LOC100381589 or LOC109940548 or LOC103625986 or LOC109940548 or LOC100191855 or LOC109940548 or LOC103626471 or LOC109940548 or GRMZM2G132671 or LOC109940548 or LOC100381946 or LOC109940548 or LOC100284415 or LOC109940548 or LOC103627167 or LOC109940548 or LOC103627250 or LOC109940548 or LOC100280896 or LOC109940548 or LOC100281673 or LOC109940548 or LOC103627470 or LOC109940548 or LOC100383936 or LOC109940548 or LOC100281409 or LOC109940548 or LOC100281470 or LOC109940548 or LOC100286122 or LOC109940548 or LOC100272782 or LOC109940548 or LOC103653150 or LOC109940548 or LOC100194163 or LOC109940548 or LOC103653432 or LOC109940548 or LOC103653608 or LOC109940548 or LOC103655466 or LOC109940548 or LOC100383603 or LOC109940548 or LOC103654019 or LOC109940548 or LOC100193248 or LOC109940548 or LOC100502487 or LOC109940548 or LOC100382053 or LOC109940548 or LOC100279342 or LOC109940548 or LOC103654776 or LOC109940548 or LOC100193510 or LOC109940548 or LOC103651710 or LOC109940548 or LOC100192707 or LOC109940548 or LOC100192707 or LOC109940548 or GRMZM2G400439 or LOC109940548 or LOC100274494 or LOC109940548 or LOC100274494 or LOC109940548 or uce1 or LOC109940548 or LOC103650422 or LOC109940548 or LOC103650429 or LOC109940548 or LOC100191442 or LOC109940548 or LOC103650877 or LOC109940548 or LOC103650913 or LOC109940548 or LOC103650967 or LOC109940548 or LOC103651059 or LOC109940548 or LOC100194240 or LOC109940548 or LOC100273438 or LOC109940548 or LOC103646011 or LOC109940548 or LOC103646023 or LOC109940548 or LOC100279391 or LOC109940548 or GRMZM2G018059 or LOC109940548 or LOC107305677 or LOC109940548 or LOC100274458 or LOC109940548 or LOC100304346 or LOC109940548 or LOC100281122 or LOC109940548 or LOC100501539 or LOC109940548 or LOC103632256 or LOC109940548 or LOC100281502 or LOC109940548 or LOC100286029 or LOC109940548 or LOC100502260 or LOC109940548 or LOC103636597 or LOC109940548 or LOC103637622 or LOC109940548 or LOC103637627 or LOC109940548 or LOC103644871 or LOC109940548 or LOC100304296 or LOC109940548 or LOC103641388 or LOC109940548 or LOC100382963 or LOC109940548 or LOC100284255 or LOC109940548 or LOC103643542 or LOC109940548 or LOC100276216 or GRMZM2G025214 or LOC103653883 or GRMZM2G025214 or LOC103648456 or GRMZM2G025214 or AY542798.1_FGP003 or GRMZM2G025214 or LOC100278355 or GRMZM2G025214 or LOC100194370 or GRMZM2G025214 or LOC103642284 or GRMZM2G025214 or LOC103640871 or GRMZM2G025214 or LOC100384278 or GRMZM2G025214 or LOC100194220 or GRMZM2G025214 or LOC103641314 or GRMZM2G025214 or LOC103641555 or GRMZM2G025214 or LOC100284248 or GRMZM2G025214 or LOC103641784 or GRMZM2G025214 or LOC100280112 or GRMZM2G025214 or LOC103637786 or GRMZM2G025214 or LOC103637803 or GRMZM2G025214 or LOC103639761 or GRMZM2G025214 or LOC103639799 or GRMZM2G025214 or LOC100279362 | -